Fructose and mannose metabolism in Helicobacter pylori Hp H 28
Subsystem of AGORA2 Helicobacter pylori Hp H 28, a genome-scale metabolic model of Helicobacter pylori Hp H 28, version 2.01. It holds 9 reactions and 11 genes.
Reactions are grouped by the subsystem they have in other AGORA2 strains.

1. Mannose-1-Phosphate Guanylyltransferase (GDP), EC 2.7.7.22
   GDP + H+ + D-Mannose 1-phosphate → GDP-alpha-D-mannose(2-) + phosphate  (cytoplasm)
   Genes: AYS28_RS00595 or AYS28_RS00595

2. GDP-D-Mannose Dehydratase, EC 4.2.1.47
   GDP-alpha-D-mannose(2-) → GDP-4-dehydro-6-deoxy-alpha-D-mannose(2-) + H2O  (cytoplasm)
   Genes: WP_000659791.1 or AYS28_RS00600

3. GDP-L-Fucose Synthase, EC 1.1.1.271
   GDP-4-dehydro-6-deoxy-alpha-D-mannose(2-) + H+ + NADPH → GDP-L-fucose(2-) + NADP+  (cytoplasm)
   Genes: AYS28_RS00605

4. Phosphomannomutase, EC 5.4.2.8
   D-Mannose 1-phosphate ⇌ D-Mannose 6-phosphate  (cytoplasm)
   Genes: AYS28_RS06845

5. Mannose-6-Phosphate Isomerase, EC 5.3.1.8
   D-Mannose 6-phosphate ⇌ D-Fructose 6-phosphate  (cytoplasm)
   Genes: AYS28_RS00595

6. salicylaldehyde:NAD+ oxidoreductase
   H2O + NAD+ + Salicylaldehyde ⇌ 2 H+ + NADH + Salicylic acid, o-Hydroxybenzoic acid  (cytoplasm)
   Genes: AYS28_RS01085 or WP_000860801.1

7. xylose isomerase, EC 5.3.1.5
   D-glucose ⇌ D-Fructose  (cytoplasm)
   Genes: AYS28_RS01690 or WP_000957596.1

8. Ketohexokinase, EC 2.7.1.3
   ATP + D-Fructose → ADP + D-Fructose 1-phosphate + H+  (cytoplasm)
   Genes: WP_061450885.1

9. D-Fructose 1-Phosphate D-Glyceraldehyde-3-Phosphate-Lyase, EC 4.1.2.13
   D-Fructose 1-phosphate ⇌ Dihydroxyacetone phosphate + D-Glyceraldehyde  (cytoplasm)
   Genes: AYS28_RS02070